A KEGG organism pathway
Organism: Bacillus mycoides WSBC 10204 (Prokaryotes > Bacteria > Bacilli > Bacillus)
The steps and any description are KEGG's general ones. This genome's genes are matched to them by orthology.

Reaction sequence 1
Step 1: beta-D-Glucose 6-phosphate => D-Glucono-1,5-lactone 6-phosphate. beta-D-Glucose 6-phosphate + NADP+ <=> D-Glucono-1,5-lactone 6-phosphate + NADPH + H+ (R02736, EC 1.1.1.363, 1.1.1.49). Catalysed by glucose-6-phosphate 1-dehydrogenase: zwf (bwei_1550). Alternatively: beta-D-Glucose 6-phosphate + NAD+ <=> D-Glucono-1,5-lactone 6-phosphate + NADH + H+ (R10907, EC 1.1.1.363). Catalysed by glucose-6-phosphate 1-dehydrogenase: zwf.
Step 2: D-Glucono-1,5-lactone 6-phosphate => 6-Phospho-D-gluconate. D-Glucono-1,5-lactone 6-phosphate + H2O <=> 6-Phospho-D-gluconate (R02035, EC 3.1.1.31). Catalysed by 6-phosphogluconolactonase: pgl (bwei_1219), pgl2 (bwei_1554).
Step 3: 6-Phospho-D-gluconate => D-Ribulose 5-phosphate. 6-Phospho-D-gluconate + NADP+ <=> D-Ribulose 5-phosphate + CO2 + NADPH + H+ (R01528, EC 1.1.1.44). Catalysed by 6-phosphogluconate dehydrogenase: gnd2 (bwei_1551), gnd1 (bwei_2770). Alternatively: 6-Phospho-D-gluconate + NAD+ <=> D-Ribulose 5-phosphate + CO2 + NADH + H+ (R10221, EC 1.1.1.343). Catalysed by 6-phosphogluconate dehydrogenase: gnd2, gnd1.
Step 4: D-Ribulose 5-phosphate <=> D-Xylulose 5-phosphate (R01529, EC 5.1.3.1). Catalysed by ribulose-phosphate 3-epimerase: rpe (bwei_1097).
Step 5: From the product of step 3: D-Ribulose 5-phosphate <=> D-Ribose 5-phosphate. D-Ribose 5-phosphate <=> D-Ribulose 5-phosphate (R01056, EC 5.3.1.6). Catalysed by ribose 5-phosphate isomerase A: rpiA (bwei_2239); ribose 5-phosphate isomerase B: rpiB (bwei_4461).
Step 6: D-Ribose 5-phosphate + D-Xylulose 5-phosphate <=> Sedoheptulose 7-phosphate + D-Glyceraldehyde 3-phosphate. Sedoheptulose 7-phosphate + D-Glyceraldehyde 3-phosphate <=> D-Ribose 5-phosphate + D-Xylulose 5-phosphate (R01641, EC 2.2.1.1). Catalysed by transketolase: tkt (bwei_1275).
Step 7: Sedoheptulose 7-phosphate + D-Glyceraldehyde 3-phosphate <=> D-Erythrose 4-phosphate + D-Fructose 6-phosphate (R08575, EC 2.2.1.2). Catalysed by transaldolase: tal (bwei_1552), fsa (bwei_4928).
Step 8: D-Erythrose 4-phosphate + D-Xylulose 5-phosphate <=> D-Fructose 6-phosphate + D-Glyceraldehyde 3-phosphate. D-Fructose 6-phosphate + D-Glyceraldehyde 3-phosphate <=> D-Erythrose 4-phosphate + D-Xylulose 5-phosphate (R01067, EC 2.2.1.1). Catalysed by transketolase: tkt.
Step 9: D-Fructose 6-phosphate <=> alpha-D-Glucose 6-phosphate. alpha-D-Glucose 6-phosphate <=> D-Fructose 6-phosphate (R13199, EC 5.3.1.9). Catalysed by glucose-6-phosphate isomerase: pgi (bwei_4870).
Step 10: alpha-D-Glucose 6-phosphate <=> beta-D-Glucose 6-phosphate (R02739, EC 5.3.1.9). Catalysed by glucose-6-phosphate isomerase: pgi.

Reaction sequence 2
Step 1: alpha-D-Glucose => alpha-D-Glucose 6-phosphate. ATP + alpha-D-Glucose <=> ADP + alpha-D-Glucose 6-phosphate (R01786, EC 2.7.1.2). Catalysed by glucokinase: glcK (bwei_0673).
Step 2: alpha-D-Glucose 6-phosphate <=> D-Fructose 6-phosphate. Reaction R13199 (pgi), as in step 9 of reaction sequence 1.
Step 3: D-Fructose 6-phosphate => D-Fructose 1,6-bisphosphate. ATP + D-Fructose 6-phosphate <=> ADP + D-Fructose 1,6-bisphosphate (R00756, EC 2.7.1.11). Catalysed by 6-phosphofructokinase 1: pfkA (bwei_0295).
Step 4: D-Fructose 1,6-bisphosphate <=> Glycerone phosphate + D-Glyceraldehyde 3-phosphate (R01068, EC 4.1.2.13). Catalysed by fructose-bisphosphate aldolase, class II: fba2 (bwei_1733), fba1 (bwei_4442).
Step 5: Glycerone phosphate <=> D-Glyceraldehyde 3-phosphate. D-Glyceraldehyde 3-phosphate <=> Glycerone phosphate (R01015, EC 5.3.1.1). Catalysed by triosephosphate isomerase (TIM): tpiA (bwei_4661).
Step 6: D-Glyceraldehyde 3-phosphate <=> 3-Phospho-D-glyceroyl phosphate. D-Glyceraldehyde 3-phosphate + Orthophosphate + NAD+ <=> 3-Phospho-D-glyceroyl phosphate + NADH + H+ (R01061, EC 1.2.1.12, 1.2.1.59). Catalysed by glyceraldehyde 3-phosphate dehydrogenase (phosphorylating): gapA (bwei_4659); glyceraldehyde-3-phosphate dehydrogenase (NAD(P)+) (phosphorylating): gapB (bwei_0312). Alternatively: D-Glyceraldehyde 3-phosphate + Orthophosphate + NADP+ <=> 3-Phospho-D-glyceroyl phosphate + NADPH + H+ (R01063, EC 1.2.1.59). Catalysed by glyceraldehyde-3-phosphate dehydrogenase (NAD(P)+) (phosphorylating): gapB.
Step 7: 3-Phospho-D-glyceroyl phosphate <=> 3-Phospho-D-glycerate. ATP + 3-Phospho-D-glycerate <=> ADP + 3-Phospho-D-glyceroyl phosphate (R01512, EC 2.7.2.3). Catalysed by phosphoglycerate kinase: pgk (bwei_4660).
Step 8: 3-Phospho-D-glycerate <=> 2-Phospho-D-glycerate. 2-Phospho-D-glycerate <=> 3-Phospho-D-glycerate (R01518, EC 5.4.2.11, 5.4.2.12). Catalysed by 2,3-bisphosphoglycerate-dependent phosphoglycerate mutase: pgm4 (bwei_1216), pgm (bwei_1870), gpmA1 (bwei_2543), pgm2 (bwei_2950), gpmA2 (bwei_3272), pgmA (bwei_4799); 2,3-bisphosphoglycerate-independent phosphoglycerate mutase: gpmI (bwei_4662).
Step 9: 2-Phospho-D-glycerate <=> Phosphoenolpyruvate. 2-Phospho-D-glycerate <=> Phosphoenolpyruvate + H2O (R00658, EC 4.2.1.11). Catalysed by enolase 1/2/3: eno (bwei_4663).
Step 10: Phosphoenolpyruvate => Pyruvate. ATP + Pyruvate <=> ADP + Phosphoenolpyruvate (R00200, EC 2.7.1.40). Catalysed by pyruvate kinase: pyk2 (bwei_0296), pyk (bwei_1606).

Reaction sequence 3
Step 1: Acetyl-CoA + Oxaloacetate <=> Citrate. Citrate + CoA <=> Acetyl-CoA + H2O + Oxaloacetate (R00351, EC 2.3.3.1, 2.3.3.5). Catalysed by citrate synthase: mmgD (bwei_2685); 2-methylcitrate synthase: citZ (bwei_0300).
Step 2: Citrate => Isocitrate. Citrate <=> cis-Aconitate + H2O (R01325, EC 4.2.1.3). Catalysed by aconitate hydratase A / 2-methylisocitrate dehydratase: acnA (bwei_1341). Then: Isocitrate <=> cis-Aconitate + H2O (R01900, EC 4.2.1.3). Catalysed by aconitate hydratase A / 2-methylisocitrate dehydratase: acnA. Alternatively: Citrate <=> Isocitrate (R01324, EC 4.2.1.3). Catalysed by aconitate hydratase A / 2-methylisocitrate dehydratase: acnA.
Step 3: Isocitrate => 2-Oxoglutarate. Isocitrate + NADP+ <=> Oxalosuccinate + NADPH + H+ (R01899, EC 1.1.1.42). Catalysed by isocitrate dehydrogenase: icd (bwei_0301). Then: Oxalosuccinate <=> 2-Oxoglutarate + CO2 (R00268, EC 1.1.1.42). Catalysed by isocitrate dehydrogenase: icd. Alternatively: Isocitrate + NADP+ <=> 2-Oxoglutarate + CO2 + NADPH + H+ (R00267, EC 1.1.1.42). Catalysed by isocitrate dehydrogenase: icd.
Step 4: 2-Oxoglutarate + Enzyme N6-(lipoyl)lysine => [Dihydrolipoyllysine-residue succinyltransferase] S-succinyldihydrolipoyllysine. 2-Oxoglutarate + Thiamin diphosphate <=> 3-Carboxy-1-hydroxypropyl-ThPP + CO2 (R00621, EC 1.2.4.2). Catalysed by 2-oxoglutarate dehydrogenase E1 component: sucA (bwei_3742). Then: 3-Carboxy-1-hydroxypropyl-ThPP + Enzyme N6-(lipoyl)lysine <=> [Dihydrolipoyllysine-residue succinyltransferase] S-succinyldihydrolipoyllysine + Thiamin diphosphate (R03316, EC 1.2.4.2). Catalysed by 2-oxoglutarate dehydrogenase E1 component: sucA. Alternatively: 2-Oxoglutarate + Enzyme N6-(lipoyl)lysine <=> [Dihydrolipoyllysine-residue succinyltransferase] S-succinyldihydrolipoyllysine + CO2 (R01700, EC 1.2.4.2). Catalysed by 2-oxoglutarate dehydrogenase E1 component: sucA.
Step 5: [Dihydrolipoyllysine-residue succinyltransferase] S-succinyldihydrolipoyllysine => Succinyl-CoA + Enzyme N6-(dihydrolipoyl)lysine. Succinyl-CoA + Enzyme N6-(dihydrolipoyl)lysine <=> CoA + [Dihydrolipoyllysine-residue succinyltransferase] S-succinyldihydrolipoyllysine (R02570, EC 2.3.1.61). Catalysed by 2-oxoglutarate dehydrogenase E2 component (dihydrolipoamide succinyltransferase): sucB (bwei_3743).
Step 6: Enzyme N6-(dihydrolipoyl)lysine => Enzyme N6-(lipoyl)lysine. Enzyme N6-(dihydrolipoyl)lysine + NAD+ <=> Enzyme N6-(lipoyl)lysine + NADH + H+ (R07618, EC 1.8.1.4). Catalysed by dihydrolipoyl dehydrogenase: lpdA3 (bwei_0783), lpdA1 (bwei_0984), lpdA2 (bwei_5854).
Alternative to steps 4-5: 2-Oxoglutarate <=> Succinyl-CoA. 2 Reduced ferredoxin + Succinyl-CoA + CO2 + 2 H+ <=> 2 Oxidized ferredoxin + 2-Oxoglutarate + CoA (R01197, EC 1.2.7.11, 1.2.7.3). Catalysed by 2-oxoglutarate/2-oxoacid ferredoxin oxidoreductase subunit alpha: porA (bwei_1183); 2-oxoglutarate/2-oxoacid ferredoxin oxidoreductase subunit beta: porB (bwei_1184).
Step 7: Succinyl-CoA <=> Succinate. ATP + Succinate + CoA <=> ADP + Orthophosphate + Succinyl-CoA (R00405, EC 6.2.1.5). Catalysed by succinyl-CoA synthetase alpha subunit: sucD (bwei_1122); succinyl-CoA synthetase beta subunit: sucC (bwei_1121).
Step 8: Succinate <=> Fumarate. Quinone + Succinate <=> Hydroquinone + Fumarate (R02164, EC 1.3.5.1). Catalysed by succinate dehydrogenase flavoprotein subunit: sdhA (bwei_0380); succinate dehydrogenase iron-sulfur subunit: sdhB (bwei_0381); succinate dehydrogenase cytochrome b subunit: sdhC (bwei_0379).
Step 9: Fumarate <=> (S)-Malate. (S)-Malate <=> Fumarate + H2O (R01082, EC 4.2.1.2). Catalysed by fumarate hydratase, class I: fumA (bwei_5247); fumarate hydratase, class II: fumC (bwei_3254).
Step 10: (S)-Malate => Oxaloacetate. (S)-Malate + NAD+ <=> Oxaloacetate + NADH + H+ (R00342, EC 1.1.1.37). Catalysed by malate dehydrogenase: mdh3 (bwei_0303). Alternatively: (S)-Malate + Quinone <=> Oxaloacetate + Hydroquinone (R00361, EC 1.1.5.4). Catalysed by malate dehydrogenase (quinone): mqo (bwei_2053).

Reaction sequence 4 (genes listed for only part of it)
Step 1: Oxaloacetate + Propanoyl-CoA <=> 2-Methylcitrate. 2-Methylcitrate + CoA <=> Propanoyl-CoA + Oxaloacetate + H2O (R00931, EC 2.3.3.5). Catalysed by 2-methylcitrate synthase: citZ.
Step 2: 2-Methylcitrate => 2-Methyl-trans-aconitate. Reaction R11263. No gene is listed for this step.
Step 3: 2-Methyl-trans-aconitate => (Z)-But-2-ene-1,2,3-tricarboxylate. Reaction R11264. No gene is listed for this step.
Alternative to steps 2-3: 2-Methylcitrate => (Z)-But-2-ene-1,2,3-tricarboxylate. 2-Methylcitrate <=> (Z)-But-2-ene-1,2,3-tricarboxylate + H2O (R04424, EC 4.2.1.79). Catalysed by 2-methylcitrate dehydratase: prpD (bwei_2684).
Step 4: (Z)-But-2-ene-1,2,3-tricarboxylate <=> (2S,3R)-3-Hydroxybutane-1,2,3-tricarboxylate. (2S,3R)-3-Hydroxybutane-1,2,3-tricarboxylate <=> (Z)-But-2-ene-1,2,3-tricarboxylate + H2O (R04425, EC 4.2.1.99). Catalysed by aconitate hydratase A / 2-methylisocitrate dehydratase: acnA.
Step 5: (2S,3R)-3-Hydroxybutane-1,2,3-tricarboxylate <=> Succinate. (2S,3R)-3-Hydroxybutane-1,2,3-tricarboxylate <=> Pyruvate + Succinate (R00409, EC 4.1.3.30). Catalysed by isocitrate/methylisocitrate lyase: aceA (bwei_3878); methylisocitrate lyase: prpB (bwei_2683).
Step 6: Succinate <=> Fumarate. Reaction R02164 (sdhA, sdhB, sdhC), as in step 8 of reaction sequence 3.
Step 7: Fumarate <=> (S)-Malate. Reaction R01082 (fumA, fumC), as in step 9 of reaction sequence 3.
Step 8: (S)-Malate => Oxaloacetate. Reaction R00342 (mdh3), as in step 10 of reaction sequence 3. Alternatively: Reaction R00361 (mqo), as in step 10 of reaction sequence 3.

Reaction sequence 5
Step 1: Acetyl-CoA + Oxaloacetate <=> Citrate. Reaction R00351 (mmgD, citZ), as in step 1 of reaction sequence 3.
Step 2: Citrate => cis-Aconitate. Reaction R01325 (acnA), as in step 2 of reaction sequence 3.
Step 3: cis-Aconitate => Isocitrate. Reaction R01900 (acnA), as in step 2 of reaction sequence 3.
Step 4: Isocitrate => Glyoxylate. Isocitrate <=> Succinate + Glyoxylate (R00479, EC 4.1.3.1). Catalysed by isocitrate/methylisocitrate lyase: aceA.
Step 5: Acetyl-CoA + Glyoxylate <=> (S)-Malate. (S)-Malate + CoA <=> Acetyl-CoA + H2O + Glyoxylate (R00472, EC 2.3.3.9). Catalysed by malate synthase: aceB (bwei_3879).
Step 6: (S)-Malate <=> Oxaloacetate. Reaction R00342 (mdh3), as in step 10 of reaction sequence 3.

Reaction sequence 6
Step 1: Glycine + Lipoylprotein <=> [Protein]-S8-aminomethyldihydrolipoyllysine + CO2 (R03425, EC 1.4.4.2). Catalysed by glycine cleavage system P protein (glycine dehydrogenase) subunit 1: gcvPA (bwei_0710); glycine cleavage system P protein (glycine dehydrogenase) subunit 2: gcvPB (bwei_0711).
Step 2: [Protein]-S8-aminomethyldihydrolipoyllysine + Tetrahydrofolate <=> Dihydrolipoylprotein + 5,10-Methylenetetrahydrofolate + Ammonia (R04125, EC 2.1.2.10). Catalysed by glycine cleavage system T protein (aminomethyltransferase): gcvT (bwei_0709).
Step 3: Dihydrolipoylprotein => Lipoylprotein. Dihydrolipoylprotein + NAD+ <=> Lipoylprotein + NADH + H+ (R03815, EC 1.8.1.4). Catalysed by dihydrolipoyl dehydrogenase: lpdA3, lpdA1, lpdA2.
Step 4: From the substrate of step 2: Glycine + Tetrahydrofolate => Ammonia + 5,10-Methylenetetrahydrofolate. Glycine + Tetrahydrofolate + NAD+ <=> 5,10-Methylenetetrahydrofolate + Ammonia + CO2 + NADH + H+ (R01221, EC 1.4.1.27). Catalysed by glycine cleavage system P protein (glycine dehydrogenase) subunit 1: gcvPA; glycine cleavage system P protein (glycine dehydrogenase) subunit 2: gcvPB; dihydrolipoyl dehydrogenase: lpdA3, lpdA1, lpdA2; glycine cleavage system T protein (aminomethyltransferase): gcvT; glycine cleavage system H protein: gcvH (bwei_4778).

Reaction sequence 7
Step 1: L-Serine => O-Acetyl-L-serine. L-Serine + Acetyl-CoA <=> O-Acetyl-L-serine + CoA (R00586, EC 2.3.1.30). Catalysed by serine O-acetyltransferase: cysE (bwei_5592).
Step 2: O-Acetyl-L-serine + Hydrogen sulfide => L-Cysteine. O-Acetyl-L-serine + Hydrogen sulfide <=> L-Cysteine + Acetate (R00897, EC 2.5.1.47). Catalysed by cysteine synthase: cysK2 (bwei_3194), cysK1 (bwei_5697).

Reaction sequence 8
Step 1: Acetyl-CoA <=> Acetyl phosphate. Acetyl-CoA + Orthophosphate <=> CoA + Acetyl phosphate (R00230, EC 2.3.1.8). Catalysed by phosphate acetyltransferase: pta (bwei_4396).
Step 2: Acetyl phosphate <=> Acetate. ATP + Acetate <=> ADP + Acetyl phosphate (R00315, EC 2.7.2.1). Catalysed by acetate kinase: ackA (bwei_0255).

Reaction sequence 9 (genes listed for only part of it)
Step 1: CO2 + D-Ribulose 1,5-bisphosphate => 3-Phospho-D-glycerate. Reaction R00024. No gene is listed for this step.
Step 2: 3-Phospho-D-glycerate <=> 3-Phospho-D-glyceroyl phosphate. Reaction R01512 (pgk), as in step 7 of reaction sequence 2.
Step 3: 3-Phospho-D-glyceroyl phosphate <=> D-Glyceraldehyde 3-phosphate. Reaction R01061 (gapA, gapB), as in step 6 of reaction sequence 2. Alternatively: Reaction R01063 (gapB), as in step 6 of reaction sequence 2.
Step 4: D-Glyceraldehyde 3-phosphate <=> Glycerone phosphate. Reaction R01015 (tpiA), as in step 5 of reaction sequence 2.
Step 5: D-Glyceraldehyde 3-phosphate + Glycerone phosphate <=> D-Fructose 1,6-bisphosphate. Reaction R01068 (fba2, fba1), as in step 4 of reaction sequence 2.
Step 6: D-Fructose 1,6-bisphosphate => D-Fructose 6-phosphate. D-Fructose 1,6-bisphosphate + H2O <=> D-Fructose 6-phosphate + Orthophosphate (R00762, EC 3.1.3.11). Catalysed by fructose-1,6-bisphosphatase II: glpX2 (bwei_4445), glpX (bwei_4808).
Step 7: D-Fructose 6-phosphate + D-Glyceraldehyde 3-phosphate <=> D-Erythrose 4-phosphate + D-Xylulose 5-phosphate. Reaction R01067 (tkt), as in step 8 of reaction sequence 1.
Step 8: D-Erythrose 4-phosphate + Glycerone phosphate => Sedoheptulose 1,7-bisphosphate. Sedoheptulose 1,7-bisphosphate <=> Glycerone phosphate + D-Erythrose 4-phosphate (R01829, EC 4.1.2.13). Catalysed by fructose-bisphosphate aldolase, class II: fba2, fba1.
Step 9: From the product of step 7: D-Erythrose 4-phosphate + D-Fructose 6-phosphate <=> Sedoheptulose 7-phosphate + D-Glyceraldehyde 3-phosphate. Reaction R08575 (tal, fsa), as in step 7 of reaction sequence 1.
Step 10: From the product of step 8: Sedoheptulose 1,7-bisphosphate => Sedoheptulose 7-phosphate. Reaction R01845. No gene is listed for this step.
Step 11: Sedoheptulose 7-phosphate + D-Glyceraldehyde 3-phosphate <=> D-Ribose 5-phosphate + D-Xylulose 5-phosphate. Reaction R01641 (tkt), as in step 6 of reaction sequence 1.
Step 12: D-Ribose 5-phosphate <=> D-Ribulose 5-phosphate. Reaction R01056 (rpiA, rpiB), as in step 5 of reaction sequence 1.
Step 13: From the product of step 11: D-Xylulose 5-phosphate <=> D-Ribulose 5-phosphate. Reaction R01529 (rpe), as in step 4 of reaction sequence 1.
Step 14: D-Ribulose 5-phosphate => D-Ribulose 1,5-bisphosphate. Reaction R01523. No gene is listed for this step.

Reaction sequence 10 (genes listed for only part of it)
Step 1: Acetyl-CoA <=> Pyruvate. 2 Reduced ferredoxin + Acetyl-CoA + CO2 + 2 H+ <=> 2 Oxidized ferredoxin + Pyruvate + CoA (R01196, EC 1.2.7.11). Catalysed by 2-oxoglutarate/2-oxoacid ferredoxin oxidoreductase subunit alpha: porA; 2-oxoglutarate/2-oxoacid ferredoxin oxidoreductase subunit beta: porB.
Step 2: Pyruvate => Phosphoenolpyruvate. Reaction R00199 or R00206. No gene is listed for this step.
Step 3: Phosphoenolpyruvate => Oxaloacetate. Reaction R00345. No gene is listed for this step.
Alternative to steps 2-3: Pyruvate => Oxaloacetate. ATP + Pyruvate + HCO3- <=> ADP + Orthophosphate + Oxaloacetate (R00344, EC 6.4.1.1). Catalysed by pyruvate carboxylase: pyc (bwei_1008).
Step 4: Oxaloacetate <=> (S)-Malate. Reaction R00342 (mdh3), as in step 10 of reaction sequence 3.
Step 5: (S)-Malate <=> Fumarate. Reaction R01082 (fumA, fumC), as in step 9 of reaction sequence 3.
Step 6: Fumarate <=> Succinate. Reaction R02164 (sdhA, sdhB, sdhC), as in step 8 of reaction sequence 3.
Step 7: Succinate <=> Succinyl-CoA. Reaction R00405 (sucD, sucC), as in step 7 of reaction sequence 3.
Step 8: Succinyl-CoA <=> 2-Oxoglutarate. Reaction R01197 (porA, porB), as in the alternative to steps 4-5 of reaction sequence 3.
Step 9: 2-Oxoglutarate <=> Isocitrate. Reaction R00267 (icd), as in step 3 of reaction sequence 3.
Step 10: Isocitrate => cis-Aconitate. Reaction R01900 (acnA), as in step 2 of reaction sequence 3.
Step 11: cis-Aconitate => Citrate. Reaction R01325 (acnA), as in step 2 of reaction sequence 3.
Step 12: Citrate => (3S)-Citryl-CoA. Reaction R01322. No gene is listed for this step.
Step 13: (3S)-Citryl-CoA => Oxaloacetate + Acetyl-CoA. Reaction R00354. No gene is listed for this step.

Reaction sequence 11 (genes listed for only part of it)
Step 1: 3-Phospho-D-glycerate => 3-Phosphonooxypyruvate. 3-Phospho-D-glycerate + NAD+ <=> 3-Phosphonooxypyruvate + NADH + H+ (R01513, EC 1.1.1.95). Catalysed by D-3-phosphoglycerate dehydrogenase / 2-oxoglutarate reductase: serA (bwei_1794).
Step 2: 3-Phosphonooxypyruvate => O-Phospho-L-serine. O-Phospho-L-serine + 2-Oxoglutarate <=> 3-Phosphonooxypyruvate + L-Glutamate (R04173, EC 2.6.1.52). Catalysed by phosphoserine aminotransferase: serC (bwei_1793).
Step 3: O-Phospho-L-serine => L-Serine. Reaction R00582. No gene is listed for this step.

Further reactions
Acetyl-CoA => Malonyl-CoA. ATP + Acetyl-CoA + HCO3- <=> ADP + Orthophosphate + Malonyl-CoA (R00742, EC 6.4.1.2). Catalysed by acetyl-CoA carboxylase, biotin carboxylase subunit: accC (bwei_0753), accC (bwei_2479); acetyl-CoA carboxylase carboxyl transferase subunit alpha: accA2 (bwei_0294), accA1 (bwei_1418); acetyl-CoA carboxylase carboxyl transferase subunit beta: accD (bwei_0293); acetyl-CoA carboxylase biotin carboxyl carrier protein: accB (bwei_0752), accB (bwei_2478).
(S)-Methylmalonyl-CoA => (R)-Methylmalonyl-CoA. (R)-Methylmalonyl-CoA <=> (S)-Methylmalonyl-CoA (R02765, EC 5.1.99.1). Catalysed by methylmalonyl-CoA/ethylmalonyl-CoA epimerase: bwei_3113.
Crotonoyl-CoA <=> (S)-3-Hydroxybutanoyl-CoA. (S)-3-Hydroxybutanoyl-CoA <=> Crotonoyl-CoA + H2O (R03026, EC 4.2.1.150). Catalysed by short-chain-enoyl-CoA hydratase: fadB2 (bwei_2057), crt1 (bwei_2476).
(S)-3-Hydroxybutanoyl-CoA <=> Acetoacetyl-CoA. (S)-3-Hydroxybutanoyl-CoA + NAD+ <=> Acetoacetyl-CoA + NADH + H+ (R01975, EC 1.1.1.35). Catalysed by 3-hydroxyacyl-CoA dehydrogenase: fadN (bwei_4759).
Acetoacetyl-CoA <=> Acetyl-CoA. 2 Acetyl-CoA <=> CoA + Acetoacetyl-CoA (R00238, EC 2.3.1.9). Catalysed by acetyl-CoA C-acetyltransferase: fadA1 (bwei_0928), fadA3 (bwei_1330), fadA2 (bwei_4433).
Acetoacetyl-CoA <=> (R)-3-Hydroxybutanoyl-CoA. (R)-3-Hydroxybutanoyl-CoA + NADP+ <=> Acetoacetyl-CoA + NADPH + H+ (R01977, EC 1.1.1.36). Catalysed by acetoacetyl-CoA reductase: phbB (bwei_3692).
(R)-3-Hydroxybutanoyl-CoA <=> Crotonoyl-CoA. (R)-3-Hydroxybutanoyl-CoA <=> Crotonoyl-CoA + H2O (R03027, EC 4.2.1.55). Catalysed by 3-hydroxybutyryl-CoA dehydratase: bwei_1796, phaJ (bwei_3696).
(2S)-Ethylmalonyl-CoA <=> (2R)-Ethylmalonyl-CoA (R09979, EC 5.1.99.1). Catalysed by methylmalonyl-CoA/ethylmalonyl-CoA epimerase: bwei_3113.
Hydrogen peroxide => Oxygen. 2 Hydrogen peroxide <=> Oxygen + 2 H2O (R00009, EC 1.11.1.6). Catalysed by catalase: katE (bwei_0115), katX (bwei_2006), KatB (bwei_3851).
Glycine => L-Serine. 5,10-Methylenetetrahydrofolate + Glycine + H2O <=> Tetrahydrofolate + L-Serine (R00945, EC 2.1.2.1). Catalysed by glycine hydroxymethyltransferase: glyA (bwei_4463).
(S)-Malate <=> Pyruvate. (S)-Malate + NAD+ <=> Pyruvate + CO2 + NADH + H+ (R00214, EC 1.1.1.38). Catalysed by malate dehydrogenase (oxaloacetate-decarboxylating): mdh4 (bwei_0291), mdh2 (bwei_3223), mdh1 (bwei_5025).
Acetate => Acetyl-CoA. ATP + Acetate + CoA <=> AMP + Diphosphate + Acetyl-CoA (R00235, EC 6.2.1.1). Catalysed by acetyl-CoA synthetase: acsA2 (bwei_0227), acsA1 (bwei_0246), acs (bwei_2474).
Formate + Tetrahydrofolate => 10-Formyltetrahydrofolate. Tetrahydrofolate + Formate + ATP <=> ADP + Orthophosphate + 10-Formyltetrahydrofolate (R00943, EC 6.3.4.3). Catalysed by formate--tetrahydrofolate ligase: fhs (bwei_2926).
10-Formyltetrahydrofolate => 5,10-Methenyltetrahydrofolate. 5,10-Methenyltetrahydrofolate + H2O <=> 10-Formyltetrahydrofolate + H+ (R01655, EC 3.5.4.9). Catalysed by methylenetetrahydrofolate dehydrogenase (NADP+) / methenyltetrahydrofolate cyclohydrolase: folD (bwei_0756).
5,10-Methenyltetrahydrofolate => 5,10-Methylenetetrahydrofolate. 5,10-Methylenetetrahydrofolate + NADP+ <=> 5,10-Methenyltetrahydrofolate + NADPH (R01220, EC 1.5.1.5). Catalysed by methylenetetrahydrofolate dehydrogenase (NADP+) / methenyltetrahydrofolate cyclohydrolase: folD.
Propanoyl-CoA => Propenoyl-CoA. Electron-transferring flavoprotein + Propanoyl-CoA <=> Reduced electron-transferring flavoprotein + Propenoyl-CoA (R04432, EC 1.3.8.1). Catalysed by butyryl-CoA dehydrogenase: acdA2 (bwei_4436).
3-Oxopropanoate => Acetyl-CoA. 3-Oxopropanoate + CoA + NAD+ <=> Acetyl-CoA + CO2 + NADH + H+ (R00705, EC 1.2.1.18, 1.2.1.27). Catalysed by malonate-semialdehyde dehydrogenase (acetylating) / methylmalonate-semialdehyde dehydrogenase: mmsA3 (bwei_1476), mmsA2 (bwei_1730), mmsA (bwei_2680).
3-Oxopropanoate => Acetyl-CoA. 3-Oxopropanoate + CoA + NADP+ <=> Acetyl-CoA + CO2 + NADPH + H+ (R00706, EC 1.2.1.18). Catalysed by malonate-semialdehyde dehydrogenase (acetylating) / methylmalonate-semialdehyde dehydrogenase: mmsA3, mmsA2, mmsA.
2-Dehydro-3-deoxy-D-gluconate => 2-Dehydro-3-deoxy-6-phospho-D-gluconate. ATP + 2-Dehydro-3-deoxy-D-gluconate <=> ADP + 2-Dehydro-3-deoxy-6-phospho-D-gluconate (R01541, EC 2.7.1.45). Catalysed by 2-dehydro-3-deoxygluconokinase: bwei_0037.
Glycerone => Glycerone phosphate. ATP + Glycerone <=> ADP + Glycerone phosphate (R01011, EC 2.7.1.29). Catalysed by triose/dihydroxyacetone kinase / FAD-AMP lyase (cyclizing): dhaK2 (bwei_4034).
Oxaloacetate => Phosphoenolpyruvate. ATP + Oxaloacetate <=> ADP + Phosphoenolpyruvate + CO2 (R00341, EC 4.1.1.49). Catalysed by phosphoenolpyruvate carboxykinase (ATP): pckA (bwei_0124).
D-Ribose 5-phosphate <=> 5-Phospho-alpha-D-ribose 1-diphosphate. ATP + D-Ribose 5-phosphate <=> AMP + 5-Phospho-alpha-D-ribose 1-diphosphate (R01049, EC 2.7.6.1). Catalysed by ribose-phosphate pyrophosphokinase: prs (bwei_5677).
Pyruvate => Acetyl-CoA. Pyruvate + CoA + NAD+ <=> Acetyl-CoA + CO2 + NADH + H+ (R00209, EC 1.2.1.104). Catalysed by pyruvate dehydrogenase E1 component subunit alpha: pdhA (bwei_0981); pyruvate dehydrogenase E1 component subunit beta: pdhB (bwei_0982); dihydrolipoyl dehydrogenase: lpdA3, lpdA1, lpdA2; pyruvate dehydrogenase E2 component (dihydrolipoyllysine-residue acetyltransferase): aceF2 (bwei_0983), aceF1 (bwei_5850).
Butanoyl-CoA => Crotonoyl-CoA. Butanoyl-CoA + FAD <=> FADH2 + Crotonoyl-CoA (R01175, EC 1.3.8.1). Catalysed by butyryl-CoA dehydrogenase: acdA2.
(S)-3-Hydroxybutanoyl-CoA <=> Acetoacetyl-CoA. (S)-3-Hydroxybutanoyl-CoA + NADP+ <=> Acetoacetyl-CoA + NADPH + H+ (R01976, EC 1.1.1.157). Catalysed by 3-hydroxybutyryl-CoA dehydrogenase: hbd (bwei_4434).
D-Glyceraldehyde 3-phosphate => 3-Phospho-D-glycerate. D-Glyceraldehyde 3-phosphate + NADP+ + H2O <=> 3-Phospho-D-glycerate + NADPH + H+ (R01058, EC 1.2.1.9). Catalysed by glyceraldehyde-3-phosphate dehydrogenase (NADP+): gapN (bwei_4155).
2-Oxoglutarate => Succinyl-CoA. 2-Oxoglutarate + CoA + NAD+ <=> Succinyl-CoA + CO2 + NADH + H+ (R08549, EC 1.2.1.105). Catalysed by 2-oxoglutarate dehydrogenase E1 component: sucA; dihydrolipoyl dehydrogenase: lpdA3, lpdA1, lpdA2; 2-oxoglutarate dehydrogenase E2 component (dihydrolipoamide succinyltransferase): sucB.
alpha-D-Glucose 6-phosphate <=> beta-D-Fructose 6-phosphate (R02740, EC 5.3.1.9). Catalysed by glucose-6-phosphate isomerase: pgi.
L-Serine => Ammonia + Pyruvate. L-Serine <=> Pyruvate + Ammonia (R00220, EC 4.3.1.17, 4.3.1.19). Catalysed by L-serine dehydratase: sdaAB (bwei_0811), sdaAA (bwei_0812); threonine dehydratase: ilvA (bwei_3175).
Ammonia => Carbamoyl phosphate. ATP + Ammonia + HCO3- <=> ADP + Carbamoyl phosphate + H2O (R00150, EC 2.7.2.2). Catalysed by carbamate kinase: arcC (bwei_5192).
Formate => CO2. Formate + NAD+ <=> H+ + CO2 + NADH (R00519, EC 1.17.1.9). Catalysed by formate dehydrogenase major subunit: fdhF2 (bwei_3325), fdhF1 (bwei_5014).
D-Gluconic acid => 6-Phospho-D-gluconate. ATP + D-Gluconic acid <=> ADP + 6-Phospho-D-gluconate (R01737, EC 2.7.1.12). Catalysed by gluconokinase: gntK (bwei_1553), bwei_2772.
Links beta-D-Glucose and D-Glucono-1,5-lactone. beta-D-Glucose + NAD+ <=> D-Glucono-1,5-lactone + NADH + H+ (R01520, EC 1.1.1.47). Catalysed by glucose 1-dehydrogenase: gdhB (bwei_0173).
Links beta-D-Glucose and D-Glucono-1,5-lactone. beta-D-Glucose + NADP+ <=> D-Glucono-1,5-lactone + NADPH + H+ (R01521, EC 1.1.1.47). Catalysed by glucose 1-dehydrogenase: gdhB.

Name of this pathway: Carbon metabolism - Bacillus mycoides WSBC 10204
KEGG pathway bww01200
Class: Pathway map

Carbon metabolism is the most basic aspect of life. This map presents an overall view of central carbon metabolism, where the number of carbons is shown for each compound denoted by a circle, excluding a cofactor (CoA, CoM, THF, or THMPT) that is replaced by an asterisk. The map contains carbon utilization pathways of glycolysis (map00010), pentose phosphate pathway (map00030), and citrate cycle (map00020), and six known carbon fixation pathways (map00710 and map00720) as well as some pathways of methane metabolism (map00680). The six carbon fixation pathways are: (1) reductive pentose phosphate cycle (Calvin cycle) in plants and cyanobacteria that perform oxygenic photosynthesis, (2) reductive citrate cycle in photosynthetic green sulfur bacteria and some chemolithoautotrophs, (3) 3-hydroxypropionate bi-cycle in photosynthetic green nonsulfur bacteria, two variants of 4-hydroxybutyrate pathways in Crenarchaeota called (4) hydroxypropionate-hydroxybutyrate cycle and (5) dicarboxylate-hydroxybutyrate cycle, and (6) reductive acetyl-CoA pathway in methanogenic bacteria.

Modules complete in this genome
Cysteine biosynthesis, serine => cysteine (M00021)
Citrate cycle, first carbon oxidation, oxaloacetate => 2-oxoglutarate (M00010)
Citrate cycle, second carbon oxidation, 2-oxoglutarate => oxaloacetate (M00011)
Glyoxylate cycle (M00012)
Glycolysis, core module involving three-carbon compounds (M00002)
Pentose phosphate pathway (Pentose phosphate cycle) (M00004)
PRPP biosynthesis, ribose-5P => PRPP (M00005)
Pentose phosphate pathway, oxidative phase, glucose-6P => ribulose-5P (M00006)
Glycolysis (Embden-Meyerhof pathway), glucose => pyruvate (M00001)
Pentose phosphate pathway, non-oxidative phase, fructose-6P => ribose-5P (M00007)
Citrate cycle (TCA cycle, Krebs cycle) (M00009)
Glycine cleavage system (M00621)
Phosphate acetyltransferase-acetate kinase pathway, acetyl-CoA => acetate (M00579)
Pyruvate oxidation, pyruvate => acetyl-CoA (M00307)
Methylcitrate cycle (M00982)
